Methane metabolism in Streptococcus pyogenes Alab49
Subsystem of 487215.4 (emmamglass/PATHGENN), a genome-scale metabolic model of Streptococcus pyogenes Alab49. It holds 7 reactions and 6 genes.
The model file names no subsystems; reactions are grouped by the subsystem or pathway that their identifiers have in BiGG, VMH, KEGG or MetaCyc, so a group may be only a fragment of its pathway.
The model names genes by KEGG entries, such as stz:SPYALAB49_000864. These are probably homologs, not this organism's own genes.

1. 5,10-methylenetetrahydromethanopterin:glycine hydroxymethyltransferase, EC 2.1.2.-, 2.1.2.1
   H4MPT + L-Serine <=> 5,10-Methylenetetrahydromethanopterin + H2O + Glycine  (cytosol)
   Genes: stz:SPYALAB49_000864

2. S-FORMYLGLUTATHIONE-HYDROLASE-RXN, EC 3.1.2.12
   S-Formylglutathione + H2O <=> GSH + Formate + H+  (cytosol)
   Genes: pgi:PG_0425

3. Phosphofructokinase, EC 2.7.1.11
   ATP + D-fructose-6-phosphate <=> ADP + H+ + D-fructose-1,6-bisphosphate  (cytosol)
   Genes: spm:spyM18_1231

4. Fructose-Bisphosphate Aldolase, Putative, EC 4.1.2.13
   Glycerone-phosphate + Glyceraldehyde3-phosphate <=> D-fructose-1,6-bisphosphate  (cytosol)
   Genes: spy:SPy_1889

5. (2S)-Lactyl-2-Diphospho-5'-Guanosine:7,8-Didemethyl-8-Hydroxy-5-Deazariboflavin Lactylphosphotransferase, EC 2.7.8.28
   7,8-didemethyl-8-hydroxy-5-deazariboflavin + lactyl-(2)-diphospho-(5')-guanosine => 10-[(2S,3S,4R)-5-{[(1S)-1-carboxylatoethyl phosphonato]oxy}-2,3,4-trihydroxypentyl]-8-hydroxy- 2,4-dioxo-2H,3H,4H,10H-pyrimido[4,5-b]quinolin-3-ide + H+ + GMP  (cytosol)
   Genes: msj:MSSAC_0660

6. L-glutamate:coenzyme F420-0 ligase (GDP-forming), EC 6.3.2.31
   10-[(2S,3S,4R)-5-{[(1S)-1-carboxylatoethyl phosphonato]oxy}-2,3,4-trihydroxypentyl]-8-hydroxy- 2,4-dioxo-2H,3H,4H,10H-pyrimido[4,5-b]quinolin-3-ide + L-Glutamate + GTP => Coenzyme F420-1 + Phosphate + GDP + H+  (cytosol)
   Genes: soz:Spy49_0453

7. L-glutamate:coenzyme F420-1 ligase (GDP-forming), EC 6.3.2.34
   Coenzyme F420-1 + L-Glutamate + GTP => Coenzyme F420 + Phosphate + GDP + H+  (cytosol)
   Genes: soz:Spy49_0453

Genes: stz:SPYALAB49_000864, pgi:PG_0425, spm:spyM18_1231, spy:SPy_1889, soz:Spy49_0453, msj:MSSAC_0660